One subsystem of LF82 (PaulineGHG/aucomana), a genome-scale metabolic model of an organism or community that the file does not name: 4 reactions and 4 genes.

1. Prolipoprotein diacylglyceryl transferase
   an L-1-phosphatidyl-sn-glycerol + a [prolipoprotein]-L-cysteine => sn-glycerol 1-phosphate + H+ + a [prolipoprotein]-S-1,2-diacyl-sn-glyceryl-L-cysteine  (cytosol)
   Genes: LF82_1195

2. Lipoprotein signal peptidase
   a [prolipoprotein]-S-1,2-diacyl-sn-glyceryl-L-cysteine + H2O => an (S-diacyl-sn-glyceryl)-L-cysteinyl-[apolipoprotein] + a lipoprotein signal peptide  (cytosol)
   Genes: LF82_1235

3. Apolipoprotein N-acyltransferase
   an (S-diacyl-sn-glyceryl)-L-cysteinyl-[apolipoprotein] + a phosphoglyceride => an N-acyl-(S-diacyl-sn-glyceryl)-L-cysteinyl-[lipoprotein] + a 1-lyso-phospholipid + H+  (cytosol)
   Genes: LF82_1210

4. RXN0-3201
   H2O + a lipoprotein signal peptide => a peptide  (cytosol)
   Genes: LF82_2166

Subsystem: lipoprotein posttranslational modification